Roseibacterium-elongatum (paromita98/RECONSTRUCTION-OF-GENOME-SCALE-METABOLIC-MODEL): CMP phosphorylation
Organism: Roseicyclus elongatus
14 reactions and 2 genes.

reaction | equation | compartment | EC | gene rule | PMID
ATP:2'-deoxy-5-hydroxymethylcytidine-5'-diphosphate phosphotransferase | ATP + 2'-Deoxy-5-hydroxymethylcytidine-5'-diphosphate <-> ADP + 2'-Deoxy-5-hydroxymethylcytidine-5'-triphosphate | cytosol | 2.7.4.6 | NZ_CP004372_1_3064454_3064035 | -
ATP:UDP phosphotransferase | ATP + UDP <-> ADP + UTP | cytosol | 2.7.4.6 | NZ_CP004372_1_3064454_3064035 | -
ATP:GDP phosphotransferase | ATP + GDP <-> ADP + GTP | cytosol | 2.7.4.6 | NZ_CP004372_1_3064454_3064035 | -
ATP:nucleoside-diphosphate phosphotransferase | ATP + NDP <-> ADP + NTP | cytosol | 2.7.4.6 | NZ_CP004372_1_3064454_3064035 | -
ATP:CMP phosphotransferase | H+ + ATP + CMP -> ADP + CDP | cytosol | 2.7.4.22, 2.7.4.14, 2.7.4.5 | NZ_CP004372_1_2591331_2592023 | -
ATP:CDP phosphotransferase | ATP + CDP <-> ADP + CTP | cytosol | 2.7.4.6 | NZ_CP004372_1_3064454_3064035 | -
ATP:IDP phosphotransferase | ATP + IDP <-> ADP + ITP | cytosol | 2.7.4.6 | NZ_CP004372_1_3064454_3064035 | -
ATP:dADP phosphotransferase | ATP + dADP <-> ADP + dATP | cytosol | 2.7.4.6 | NZ_CP004372_1_3064454_3064035 | -
ATP:dCMP phosphotransferase | H+ + ATP + dCMP <-> ADP + dCDP | cytosol | 2.7.4.22, 2.7.4.14, 2.7.4.5 | NZ_CP004372_1_2591331_2592023 | -
ATP:dCDP phosphotransferase | ATP + dCDP <-> ADP + dCTP | cytosol | 2.7.4.6 | NZ_CP004372_1_3064454_3064035 | -
ATP:dGDP phosphotransferase | ATP + dGDP <-> ADP + dGTP | cytosol | 2.7.4.6 | NZ_CP004372_1_3064454_3064035 | -
ATP:dTDP phosphotransferase | ATP + dTDP <-> ADP + TTP | cytosol | 2.7.4.6 | NZ_CP004372_1_3064454_3064035 | -
ATP:dUDP phosphotransferase | ATP + dUDP <-> ADP + dUTP | cytosol | 2.7.4.6 | NZ_CP004372_1_3064454_3064035 | -
ATP:dIDP phosphotransferase | ATP + dIDP <-> ADP + dITP | cytosol | 2.7.4.6 | NZ_CP004372_1_3064454_3064035 | -